Path2Models BMID000000141284: Cysteine and methionine metabolism
Organism: Dehalococcoides sp. (strain BAV1)
17 reactions and 22 genes.
The model assigns no subsystems; reactions are grouped by the KEGG pathway of their KEGG reaction, so a group may be only a fragment of its pathway. Arrows are two-way because the pipeline did not curate directions.

reaction | equation | compartment | EC | gene rule | PMID
MNXR861_i: ATP:L-aspartate 4-phosphotransferase | ATP + L-aspartate(1-) <=> 4-phosphonato-L-aspartic acid(2-) + ADP | intracellular | 2.7.2.4 | DehaBAV1_1378 or MetaCyc_GH6D_1427_MONOMER | -
MNXR832_i: L-Aspartate-4-semialdehyde:NADP+ oxidoreductase (phosphorylating) | H(+) + 4-phosphonato-L-aspartic acid(2-) + NADPH <=> L-aspartate 4-semialdehyde + NADP(+) + phosphate | intracellular | 1.2.1.11 | DehaBAV1_0863 or MetaCyc_GH6D_890_MONOMER | -
MNXR3044_i: L-Homoserine:NAD+ oxidoreductase | H(+) + NADH(2-) + L-aspartate 4-semialdehyde <=> L-homoserine zwitterion + NAD(+) | intracellular | 1.1.1.3 | DehaBAV1_1016 | -
MNXR3045_i: L-homoserine:NADP+ oxidoreductase | H(+) + L-aspartate 4-semialdehyde + NADPH <=> L-homoserine zwitterion + NADP(+) | intracellular | 1.1.1.3 | DehaBAV1_1016 or MetaCyc_GH6D_1052_MONOMER | -
MNXR3650_i: 5-Methylthio-5-deoxy-D-ribose-1-phosphate ketol-isomerase | S-methyl-5-thio-alpha-D-ribose 1-phosphate(2-) <=> S-methyl-5-thio-D-ribulose 1-phosphate(2-) | intracellular | 5.3.1.23 | DehaBAV1_0494 or MetaCyc_GH6D_502_MONOMER | -
MNXR3469_i: S-methyl-5-thio-D-ribulose-1-phosphate hydro-lyase | H2O + 5-(methylsulfanyl)-2,3-dioxopentyl phosphate(2-) <=> S-methyl-5-thio-D-ribulose 1-phosphate(2-) | intracellular | 4.2.1.109 | MetaCyc_GH6D_502_MONOMER | -
MNXR3639_i: S-methyl-5'-thioadenosine:phosphate S-methyl-5-thio-alpha-D-ribosyl-transferase | adenine + S-methyl-5-thio-alpha-D-ribose 1-phosphate(2-) <=> 5'-S-methyl-5'-thioadenosine + phosphate | intracellular | 2.4.2.28 | DehaBAV1_0493 or MetaCyc_GH6D_501_MONOMER | -
MNXR3487_i: ATP:L-methionine S-adenosyltransferase | H2O + ATP + L-methionine zwitterion <=> diphosphate(3-) + S-adenosyl-L-methionine + phosphate | intracellular | 2.5.1.6 | DehaBAV1_0488 or MetaCyc_GH6D_496_MONOMER | -
MNXR59724_i: S-Adenosyl-L-methionine:DNA (cytosine-5-)-methyltransferase | H(+) + a DNA 5-methylcytosine + S-adenosyl-L-homocysteine <=> DNA-Cytosines + S-adenosyl-L-methionine | intracellular | 2.1.1.37 | DehaBAV1_0079 or MetaCyc_GH6D_82_MONOMER | -
MNXR578_i: S-Adenosyl-L-homocysteine hydrolase | S-adenosyl-L-homocysteine + H2O <=> homocysteine zwitterion + adenosine | intracellular | 3.3.1.1 | DehaBAV1_0489 or MetaCyc_GH6D_497_MONOMER | -
MNXR3495_i: 5-Methyltetrahydrofolate:L-homocysteine S-methyltransferase | L-methionine zwitterion + (6S)-5,6,7,8-tetrahydrofolate <=> homocysteine zwitterion + 5-methyltetrahydrofolate(2-) | intracellular | 2.1.1.13, 2.1.1.14 | - | -
MNXR30965_i: O3-acetyl-L-serine:hydrogen-sulfide 2-amino-2-carboxyethyltransferase | acetate + L-cysteine zwitterion <=> O-acetyl-L-serine zwitterion + hydrogen sulfide | intracellular | 2.5.1.47, 2.5.1.49, 2.5.1.65, 4.2.99.8 | DehaBAV1_0964 or MetaCyc_GH6D_999_MONOMER | -
MNXR4808_i: acetyl-CoA:L-serine O-acetyltransferase | CoA + O-acetyl-L-serine zwitterion <=> acetyl-CoA(4-) + L-serine | intracellular | 2.3.1.30 | DehaBAV1_1336 or MetaCyc_GH6D_1384_MONOMER | -
MNXR1354_i: O3-Acetyl-L-serine acetate-lyase (adding hydrogen sulfide) | H(+) + S-sulfo-L-cysteine + acetate <=> trioxidosulfanidosulfate(1-) + O-acetyl-L-serine zwitterion | intracellular | 2.5.1.47, 2.5.1.48 | MetaCyc_GH6D_999_MONOMER | -
MNXR57228_i: 1,2-dihydroxy-5-(methylthio)pent-1-en-3-one:oxygen oxidoreductase (formate-forming) | H(+) + 4-methylthio-2-oxobutanoate + formate <=> dioxygen + 1,2-dihydroxy-3-keto-5-methylthiopentene | intracellular | 1.13.11.54 | - | -
MNXR57244_i: 2-hydroxy-5-(methylthio)-3-oxopent-1-enyl phosphate phosphohydrolase | H2O + 5-(methylsulfanyl)-2,3-dioxopentyl phosphate(2-) <=> H(+) + 1,2-dihydroxy-3-keto-5-methylthiopentene + phosphate | intracellular | 3.1.3.77, 3.1.3.87 | MetaCyc_GH6D_703_MONOMER | -
MNXR31786_i: L-cysteate:2-oxoglutarate aminotransferase | 2-oxoglutarate + L-cysteate(1-) <=> 3-sulfonatopyruvate(2-) + L-glutamate | intracellular | 2.6.1.1 | MetaCyc_GH6D_584_MONOMER | -

Genes: DehaBAV1_1378, MetaCyc_GH6D_1427_MONOMER, DehaBAV1_0863, MetaCyc_GH6D_890_MONOMER, DehaBAV1_1016, MetaCyc_GH6D_1052_MONOMER, DehaBAV1_0494, MetaCyc_GH6D_502_MONOMER, DehaBAV1_0493, MetaCyc_GH6D_501_MONOMER, DehaBAV1_0488, MetaCyc_GH6D_496_MONOMER, DehaBAV1_0489, MetaCyc_GH6D_497_MONOMER, DehaBAV1_0079, MetaCyc_GH6D_82_MONOMER, DehaBAV1_0964, MetaCyc_GH6D_999_MONOMER, DehaBAV1_1336, MetaCyc_GH6D_1384_MONOMER, MetaCyc_GH6D_703_MONOMER, MetaCyc_GH6D_584_MONOMER